beta-Alanine metabolism in Pseudonocardia dioxanivorans (strain ATCC 55486 / DSM 44775 / JCM 13855 / CB1190)
Subsystem of Path2Models BMID000000141420, a genome-scale metabolic model of Pseudonocardia dioxanivorans (strain ATCC 55486 / DSM 44775 / JCM 13855 / CB1190). It holds 14 reactions and 41 genes.
The model assigns no subsystems; reactions are grouped by the KEGG pathway of their KEGG reaction, so a group may be only a fragment of its pathway. Arrows are two-way because the pipeline did not curate directions.

reaction | equation | compartment | EC | gene rule | PMID
S-adenosylmethioninamine:spermidine 3-aminopropyltransferase | H(+) + 5'-S-methyl-5'-thioadenosine + spermine(4+) ⇌ spermidine(3+) + S-adenosylmethioninaminium | intracellular | 2.5.1.16, 2.5.1.22 | Psed_3345 | -
Propanoyl-CoA:(acceptor) 2,3-oxidoreductase | H(+) + propionyl-CoA(4-) + FAD ⇌ H(+) + FADH2 + acryloyl-CoA(4-) | intracellular | 1.3.8.7, 1.3.99.3 | Psed_0523 or Psed_0929 or Psed_1576 or Psed_2575 or Psed_3348 or Psed_3366 or Psed_4112 or Psed_4796 or Psed_5659 | -
3-Hydroxypropionyl-CoA hydro-lyase | H2O + acryloyl-CoA(4-) ⇌ 3-hydroxypropanoyl-CoA(4-) | intracellular | 4.2.1.116, 4.2.1.17 | Psed_0649 or Psed_1344 or Psed_1735 or Psed_3213 or Psed_4414 or Psed_4539 or Psed_5548 or Psed_6217 or Psed_6333 | -
R03158 | H(+) + CoA + 3-hydroxypropanoate ⇌ 3-hydroxypropanoyl-CoA(4-) + H2O | intracellular | 3.1.2.4 | MetaCyc_GHMF_4456_MONOMER | -
(R)-Pantoate:beta-alanine ligase (AMP-forming) | H(+) + diphosphate(3-) + AMP + (R)-pantothenate ⇌ beta-alanine zwitterion + ATP + (R)-pantoate | intracellular | 6.3.2.1 | Psed_6119 or MetaCyc_GHMF_6173_MONOMER | -
beta-alanine:2-oxoglutarate aminotransferase | 3-oxopropanoate + L-glutamate ⇌ beta-alanine zwitterion + 2-oxoglutarate | intracellular | 2.6.1.19, 2.6.1.55 | Psed_1040 | -
L-aspartate 1-carboxy-lyase (beta-alanine-forming) | H(+) + L-aspartate(1-) ⇌ CO(2) + beta-alanine zwitterion | intracellular | 4.1.1.11, 4.1.1.15 | Psed_2026 or Psed_2046 or Psed_6118 or MetaCyc_GHMF_6172_MONOMER | -
L-Alanine:3-oxopropanoate aminotransferase | 3-oxopropanoate + L-alanine zwitterion ⇌ beta-alanine zwitterion + pyruvate | intracellular | 2.6.1.18 | Psed_1040 | -
N-Carbamoyl-beta-alanine amidohydrolase | 2 H(+) + H2O + N-carbamoyl-beta-alaninate ⇌ CO(2) + beta-alanine zwitterion + NH4(+) | intracellular | 3.5.1.6 | - | -
3-Oxopropanoate:NAD+ oxidoreductase (decarboxylating, CoA-acetylating) | CoA + 3-oxopropanoate + NAD(+) ⇌ NADH(2-) + CO(2) + acetyl-CoA(4-) | intracellular | 1.2.1.-, 1.2.1.18, 1.2.1.27 | Psed_3762 | -
3-Oxopropanoate:NADP+ oxidoreductase (decarboxylating, CoA-acetylating) | CO(2) + acetyl-CoA(4-) + NADPH ⇌ CoA + 3-oxopropanoate + NADP(+) | intracellular | 1.2.1.-, 1.2.1.18 | Psed_3762 | -
5,6-Dihydrouracil:NADP+ oxidoreductase | H(+) + uracil + NADPH ⇌ NADP(+) + 5,6-dihydrouracil | intracellular | 1.3.1.1, 1.3.1.2 | - | -
5,6-Dihydrouracil amidohydrolase | H2O + 5,6-dihydrouracil ⇌ H(+) + N-carbamoyl-beta-alaninate | intracellular | 3.5.2.2 | Psed_0686 or Psed_3025 or Psed_4154 or Psed_4164 or MetaCyc_GHMF_3121_MONOMER or MetaCyc_GHMF_5965_MONOMER or MetaCyc_GHMF_6523_MONOMER or MetaCyc_GHMF_704_MONOMER or MetaCyc_GHMF_3061_MONOMER or MetaCyc_GHMF_4194_MONOMER or MetaCyc_GHMF_4204_MONOMER | -
primary-amine oxidase | H2O + propane-1,3-diamine + dioxygen ⇌ NH4(+) + hydrogen peroxide + 3-ammoniopropanal | intracellular | 1.4.3.21, 1.4.3.22, 1.4.3.6 | Psed_3749 or Psed_6426 | -